One subsystem of Generated by homology with MetaCyc database (JunGeng/Microbiota-D3), a genome-scale metabolic model of Coprobacillus cateniformis: 4 reactions and 8 genes.

1. 2-keto-3-deoxygluconate kinase;2-dehydro-3-deoxygluconokinase;2-keto-3-deoxy-gluconate kinase;2-dehydro-3-deoxy-D-gluconate kinase;2-dehydro-3-deoxygluconate kinase, EC 2.7.1.178, 2.7.1.45
   2-dehydro-3-deoxy-D-gluconate + ATP => 2-dehydro-3-deoxy-D-gluconate 6-phosphate + ADP + H+  (system)
   Genes: HMPREF0273_RS0108330 or WP_008787255.1 or WP_008787555.1
   Rhea 14798; KEGG R01541

2. 2-dehydro-3-deoxy-D-gluconate-6-phosphate aldolase;2-keto-3-deoxygluconate 6-phosphate aldolase;2-dehydro-3-deoxy-phosphogluconate aldolase;2-dehydro-3-deoxy-D-gluconate-6-phosphate D-glyceraldehyde-3-phosphate-lyase (pyruvate-forming), EC 4.1.2.55, 4.1.2.14
   2-dehydro-3-deoxy-D-gluconate 6-phosphate => D-glyceraldehyde 3-phosphate + pyruvate  (system)
   Genes: HMPREF0273_RS0108335 or HMPREF0273_RS0108050 or dagF
   Rhea 17090; KEGG R05605

3. 5-dehydro-4-deoxy-D-glucuronate isomerase;4-deoxy-L-threo-5-hexosulose-uronate ketol-isomerase, EC 5.3.1.17
   5-dehydro-4-deoxy-D-glucuronate <=> 3-deoxy-D-glycero-2,5-hexodiulosonate  (system)
   Genes: HMPREF0273_RS0108325
   Rhea 23899; KEGG R04383

4. 2,5-didehydro-3-deoxy-L-galactonate 5-reductase;2-dehydro-3-deoxy-D-gluconate 5-dehydrogenase;2-keto-3-deoxy-D-gluconate dehydrogenase, EC 1.1.1.127
   2-dehydro-3-deoxy-D-gluconate + NAD+ <=> 3-deoxy-D-glycero-2,5-hexodiulosonate + NADH + H+  (system)
   Genes: HMPREF0273_RS0108320
   Rhea 24235; KEGG R01542

Genes: HMPREF0273_RS0108335, HMPREF0273_RS0108050, dagF, HMPREF0273_RS0108330, WP_008787255.1, WP_008787555.1, HMPREF0273_RS0108325, HMPREF0273_RS0108320

Subsystem: 4-deoxy-L-threo-hex-4-enopyranuronate degradation